SRR9220337.asm1 (Gibbons-Lab/2021_microbiome_course_data): Glutathione metabolism
Organism: an organism or community that the file does not name
3 reactions and 4 genes.
The model file names no subsystems; reactions are grouped by the subsystem or pathway that their identifiers have in BiGG, VMH, KEGG or MetaCyc, so a group may be only a fragment of its pathway.

reaction | equation | compartment | EC | gene rule | PMID
Glutathione peroxidase | 2 Reduced glutathione + Hydrogen peroxide => Oxidized glutathione + 2 H2O | extracellular space | 1.11.1.9 | k141_685_15 | -
Glutathione peridoxase | 2 Reduced glutathione + Hydrogen peroxide => Oxidized glutathione + 2 H2O | cytosol | 1.11.1.9 | k141_642_25 or k141_685_15 or k141_693_77 | -
Glutathione hydralase (periplasmic) | Reduced glutathione + H2O => Cys Gly + L-Glutamate | cytosol | 3.4.19.13 | k141_744_36 | -